Organism: Homo sapiens
Category: Metabolic

## Summary
A triglyceride (TG, triacylglycerol, TAG, or triacylglyceride) is an ester derived from glycerol and three fatty acids. Triglycerides are the main constituents of body fat in humans and other animals, as well as vegetable fat. They are also present in the blood to enable the bidirectional transference of adipose fat and blood glucose from the liver, and are a major component of human skin oils. (Wikipedia) De novo biosynthesis of triglycerides is also known as the phosphatidic acid pathway, and it is mainly associated with the liver and adipose tissue. All membrane-localized enzymes are coloured dark green in the image. First, dihydroxyacetone phosphate (or glycerone phosphate) from glycolysis is used by the cytosolic enzyme glycerol-3-phosphate dehydrogenase [NAD(+)] to synthesize sn-glycerol 3-phosphate. Second, the mitochondrial outer membrane enzyme glycerol-3-phosphate acyltransferase esterifies an acyl-group to the sn-1 position of sn-glycerol 3-phosphate to form 1-acyl-sn-glycerol 3-phosphate (lysophosphatidic acid or LPA). The next three steps are localized to the endoplasmic reticulum membrane. The enzyme 1-acyl-sn-glycerol-3-phosphate acyltransferase converts LPA into phosphatidic acid (1,2-diacyl-sn-glycerol 3-phosphate) by esterifying an acyl-group to the sn-2 position of the glycerol backbone. Next, magnesium-dependent phosphatidate phosphatase catalyzes the conversion of phosphatidic acid into diacylglycerol. Last, the enzyme diacylglycerol O-acyltransferase synthesizes triacylglycerol from diacylglycerol and a fatty acyl-CoA.

## Reactions
1. NADH + Dihydroxyacetone phosphate + Hydrogen Ion => NAD + Glycerol 3-phosphate; catalyst: Glycerol-3-phosphate dehydrogenase [NAD(+)], cytoplasmic (GPD1)
2. gamma-Linolenoyl-CoA + Glycerol 3-phosphate => Coenzyme A + LPA(18:3(6Z,9Z,12Z)/0:0); catalyst: Glycerol-3-phosphate acyltransferase 1, mitochondrial (GPAM)
3. Docosahexaenoyl-CoA + LPA(18:3(6Z,9Z,12Z)/0:0) => Coenzyme A + PA(18:3(6Z,9Z,12Z)/22:6(4Z,7Z,10Z,13Z,16Z,19Z)); catalyst: 1-acyl-sn-glycerol-3-phosphate acyltransferase alpha (AGPAT1)
4. Water + PA(18:3(6Z,9Z,12Z)/22:6(4Z,7Z,10Z,13Z,16Z,19Z)) => DG(18:3(6Z,9Z,12Z)/22:6(4Z,7Z,10Z,13Z,16Z,19Z)/0:0) + Phosphate; catalyst: Phosphatidate phosphatase LPIN1 (LPIN1)
5. DG(18:3(6Z,9Z,12Z)/22:6(4Z,7Z,10Z,13Z,16Z,19Z)/0:0) + Eicosadienoyl-CoA => Coenzyme A + TG(18:3(6Z,9Z,12Z)/22:6(4Z,7Z,10Z,13Z,16Z,19Z)/20:2(11Z,14Z)); catalyst: Diacylglycerol O-acyltransferase 1 (DGAT1)

## Linked pathways
Glycolysis via Dihydroxyacetone phosphate

## Proteins
Glycerol-3-phosphate acyltransferase 1, mitochondrial (GPAM, Q9HCL2); Glycerol-3-phosphate dehydrogenase [NAD(+)], cytoplasmic (GPD1, P21695); 1-acyl-sn-glycerol-3-phosphate acyltransferase alpha (AGPAT1, Q99943); Diacylglycerol O-acyltransferase 1 (DGAT1, O75907); Phosphatidate phosphatase LPIN1 (LPIN1, Q14693)

## Metabolites
Coenzyme A; DG(18:3(6Z,9Z,12Z)/22:6(4Z,7Z,10Z,13Z,16Z,19Z)/0:0); Dihydroxyacetone phosphate; Docosahexaenoyl-CoA; Eicosadienoyl-CoA; Glycerol 3-phosphate; Hydrogen Ion; LPA(18:3(6Z,9Z,12Z)/0:0); NAD; NADH; PA(18:3(6Z,9Z,12Z)/22:6(4Z,7Z,10Z,13Z,16Z,19Z)); Phosphate; TG(18:3(6Z,9Z,12Z)/22:6(4Z,7Z,10Z,13Z,16Z,19Z)/20:2(11Z,14Z)); Water; gamma-Linolenoyl-CoA

## References
PMID 18238778, PMID 21873652, PMID 16214399, PMID 8944226, PMID 24549054, PMID 7772607, PMID 14702039, PMID 17974005

Pathway: De Novo Triacylglycerol Biosynthesis TG(18:3(6Z,9Z,12Z)/22:6(4Z,7Z,10Z,13Z,16Z,19Z)/20:2(11Z,14Z)) (SMP0033373, PW034275)